Path2Models BMID000000140903: Phenylalanine metabolism
Organism: Desulfotomaculum ruminis (strain ATCC 23193 / DSM 2154 / NCIB 8452 / DL)
9 reactions and 13 genes.
The model assigns no subsystems; reactions are grouped by the KEGG pathway of their KEGG reaction, so a group may be only a fragment of its pathway. Arrows are two-way because the pipeline did not curate directions.

1. L-Phenylalanine:2-oxoglutarate aminotransferase, EC 2.6.1.1, 2.6.1.24, 2.6.1.42, 2.6.1.5, 2.6.1.57, 2.6.1.58, 2.6.1.60, 2.6.1.7, 2.6.1.9
   2-oxoglutarate + L-phenylalanine ⇌ keto-phenylpyruvate + L-glutamate  (intracellular)
   Genes: Desru_1291 or Desru_2322 or Desru_2956
   KEGG R00694

2. L-phenylalanine:NAD+ oxidoreductase (deaminating), EC 1.4.1.20, 1.4.1.9
   H2O + NAD(+) + L-phenylalanine ⇌ H(+) + NADH(2-) + NH4(+) + keto-phenylpyruvate  (intracellular)
   Genes: Desru_1291 or Desru_2322 or Desru_2956
   KEGG R00688

3. (S)-3-hydroxyacyl-CoA:NAD+ oxidoreductase, EC 1.1.1.157, 1.1.1.35
   H(+) + NADH(2-) + 3-oxoadipyl-CoA(5-) ⇌ 3-hydroxyadipyl-CoA + NAD(+)  (intracellular)
   Genes: Desru_2141
   KEGG R06941

4. acetaldehyde:NAD+ oxidoreductase (CoA-acetylating), EC 1.2.1.10
   H(+) + NADH(2-) + acetyl-CoA(4-) ⇌ CoA + acetaldehyde + NAD(+)  (intracellular)
   Genes: Desru_0619 or MetaCyc_GCNL_2307_MONOMER or MetaCyc_GCNL_2323_MONOMER
   KEGG R00228

5. L-Phenylalanine:oxygen oxidoreductase (deaminating), EC 1.4.3.2
   H2O + dioxygen + L-phenylalanine ⇌ NH4(+) + keto-phenylpyruvate + hydrogen peroxide  (intracellular)
   Genes: Desru_1291 or Desru_2322 or Desru_2956
   KEGG R00689

6. L-phenylalanine:pyruvate aminotransferase, EC 2.6.1.58
   pyruvate + L-phenylalanine ⇌ keto-phenylpyruvate + L-alanine zwitterion  (intracellular)
   Genes: Desru_1291 or Desru_2322 or Desru_2956
   KEGG R00692

7. 2-(1,2-epoxy-1,2-dihydrophenyl)acetyl-CoA isomerase, EC 5.3.3.18
   oxepin-CoA ⇌ 2-(1,2-epoxy-1,2-dihydrophenyl)acetyl-CoA  (intracellular)
   KEGG R09837

8. phenylacetyl-CoA:oxygen oxidoreductase (1,2-epoxidizing), EC 1.14.13.149
   H2O + 2-(1,2-epoxy-1,2-dihydrophenyl)acetyl-CoA + NADP(+) ⇌ H(+) + dioxygen + phenylacetyl-CoA(4-) + NADPH  (intracellular)
   KEGG R09838

9. Phenylacetate:CoA ligase, EC 6.2.1.-, 6.2.1.30
   diphosphate(3-) + AMP + phenylacetyl-CoA(4-) ⇌ CoA + ATP + phenylacetate  (intracellular)
   Genes: Desru_0744 or Desru_2839 or Desru_3727 or MetaCyc_GCNL_952_MONOMER or MetaCyc_GCNL_3087_MONOMER or MetaCyc_GCNL_3987_MONOMER
   KEGG R02539

Genes: Desru_0744, Desru_2839, Desru_3727, MetaCyc_GCNL_952_MONOMER, MetaCyc_GCNL_3087_MONOMER, MetaCyc_GCNL_3987_MONOMER, Desru_1291, Desru_2322, Desru_2956, Desru_2141, Desru_0619, MetaCyc_GCNL_2307_MONOMER, MetaCyc_GCNL_2323_MONOMER